Drug metabolism - cytochrome P450 in Lactiplantibacillus plantarum
Subsystem of Lactobacillus plantarum strain FBR6 (Tjmoutinho/Lactobacillus), a genome-scale metabolic model of Lactiplantibacillus plantarum. It holds 3 reactions and 5 genes.
The model file names no subsystems; reactions are grouped by the subsystem or pathway that their identifiers have in BiGG, VMH, KEGG or MetaCyc, so a group may be only a fragment of its pathway.

1. 4-hydroxy-5-phenyltetrahydro-1,3-oxazin-2-one:NAD+ oxidoreductase (rxn11838_c), EC 1.1.1.1
   NAD + 4-Hydroxy-5-phenyltetrahydro-1,3-oxazin-2-one ⇌ NADH + H+ + 5-Phenyl-1,3-oxazinane-2,4-dione  (cytosol)
   Genes: 1590_._198_._peg_._1199 or 1590_._198_._peg_._1987 or 1590_._198_._peg_._3285 or 1590_._198_._peg_._355 or 1590_._198_._peg_._497

2. alcophosphamide:NAD+ oxidoreductase (rxn11809_c), EC 1.1.1.1
   NADH + H+ + Aldophosphamide ⇌ NAD + Alcophosphamide  (cytosol)
   Genes: 1590_._198_._peg_._1199 or 1590_._198_._peg_._1987 or 1590_._198_._peg_._3285 or 1590_._198_._peg_._355 or 1590_._198_._peg_._497

3. 2-phenyl-1,3-propanediol monocarbamate:NAD+ oxidoreductase (rxn11834_c), EC 1.1.1.1
   NAD + 2-Phenyl-1,3-propanediol monocarbamate ⇌ NADH + H+ + 3-Carbamoyl-2-phenylpropionaldehyde  (cytosol)
   Genes: 1590_._198_._peg_._1199 or 1590_._198_._peg_._1987 or 1590_._198_._peg_._3285 or 1590_._198_._peg_._355 or 1590_._198_._peg_._497

Genes: 1590_._198_._peg_._1199, 1590_._198_._peg_._1987, 1590_._198_._peg_._3285, 1590_._198_._peg_._355, 1590_._198_._peg_._497